Pathway: Pyrimidine metabolism - Elizabethkingia sp. M8
KEGG pathway eliz00240
Organism: Elizabethkingia sp. M8 (Prokaryotes > Bacteria > Bacteroidota > Elizabethkingia)
Derived from the reference map by orthology, which does not show that the pathway is active here.
Class: Metabolism > Nucleotide metabolism

## Pyrimidine ribonucleotide biosynthesis, UMP => UDP/UTP,CDP/CTP (module M00052, complete in this genome)
1) UMP <=> UDP. ATP + UMP <=> ADP + UDP (R00158, EC 2.7.4.22). Catalysed by uridylate kinase: JCR23_15915.
2) UDP <=> UTP. ATP + UDP <=> ADP + UTP (R00156, EC 2.7.4.6). Catalysed by nucleoside-diphosphate kinase: JCR23_00345.
3) UTP => CTP. ATP + UTP + Ammonia <=> ADP + Orthophosphate + CTP (R00571, EC 6.3.4.2). Catalysed by CTP synthase: JCR23_07545. Alternatively: ATP + UTP + L-Glutamine + H2O <=> ADP + Orthophosphate + CTP + L-Glutamate (R00573, EC 6.3.4.2). Catalysed by CTP synthase: JCR23_07545.
4) CTP <=> CDP. ATP + CDP <=> ADP + CTP (R00570, EC 2.7.4.6). Catalysed by nucleoside-diphosphate kinase: JCR23_00345.

## Deoxyribonucleotide biosynthesis, ADP/GDP/CDP/UDP => dATP/dGTP/dCTP/dUTP (module M00053, complete in this genome)
1) ADP => dADP. dADP + Thioredoxin disulfide + H2O <=> Thioredoxin + ADP (R02017, EC 1.17.4.1). Catalysed by ribonucleoside-diphosphate reductase alpha chain: JCR23_14375; ribonucleoside-diphosphate reductase beta chain: JCR23_13080, JCR23_14365.
2) dADP => dATP. ATP + dADP <=> ADP + dATP (R01137, EC 2.7.4.6). Catalysed by nucleoside-diphosphate kinase: JCR23_00345.
3) New starting compound: GDP => dGDP. dGDP + Thioredoxin disulfide + H2O <=> GDP + Thioredoxin (R02019, EC 1.17.4.1). Catalysed by ribonucleoside-diphosphate reductase alpha chain: JCR23_14375; ribonucleoside-diphosphate reductase beta chain: JCR23_13080, JCR23_14365.
4) dGDP => dGTP. ATP + dGDP <=> ADP + dGTP (R01857, EC 2.7.4.6). Catalysed by nucleoside-diphosphate kinase: JCR23_00345.
5) New starting compound: CDP => dCDP. dCDP + Thioredoxin disulfide + H2O <=> Thioredoxin + CDP (R02024, EC 1.17.4.1). Catalysed by ribonucleoside-diphosphate reductase alpha chain: JCR23_14375; ribonucleoside-diphosphate reductase beta chain: JCR23_13080, JCR23_14365.
6) dCDP <=> dCTP. ATP + dCDP <=> ADP + dCTP (R02326, EC 2.7.4.6). Catalysed by nucleoside-diphosphate kinase: JCR23_00345.
7) New starting compound: UDP => dUDP. dUDP + Thioredoxin disulfide + H2O <=> Thioredoxin + UDP (R02018, EC 1.17.4.1). Catalysed by ribonucleoside-diphosphate reductase alpha chain: JCR23_14375; ribonucleoside-diphosphate reductase beta chain: JCR23_13080, JCR23_14365.
8) dUDP <=> dUTP. ATP + dUDP <=> ADP + dUTP (R02331, EC 2.7.4.6). Catalysed by nucleoside-diphosphate kinase: JCR23_00345.

## Pyrimidine deoxyribonucleotide biosynthesis, UDP => dTTP (module M00938, partly present)
1) UDP => dUDP. Reaction R02018 (JCR23_14375, JCR23_13080, JCR23_14365), as in step 7 of module M00053.
2) dUDP <=> dUTP. Reaction R02331 (JCR23_00345), as in step 8 of module M00053.
3) dUTP => dUMP. dUTP + H2O <=> dUMP + Diphosphate (R02100, EC 3.6.1.23). Catalysed by dUTP diphosphatase: dut (JCR23_13610).
4) dUMP => dTMP. dUMP + 5,10-Methylenetetrahydrofolate <=> Dihydrofolate + dTMP (R02101, EC 2.1.1.45). Catalysed by thymidylate synthase: JCR23_15410.
5) dTMP => dTDP. Reaction R02094. No gene is listed for this step.
6) dTDP <=> dTTP. ATP + dTDP <=> ADP + dTTP (R02093, EC 2.7.4.6). Catalysed by nucleoside-diphosphate kinase: JCR23_00345.

## Further reactions
L-Glutamine => Carbamoyl phosphate. 2 ATP + L-Glutamine + HCO3- + H2O <=> 2 ADP + Orthophosphate + L-Glutamate + Carbamoyl phosphate (R00575, EC 6.3.5.5). Catalysed by carbamoyl-phosphate synthase large subunit: carB (JCR23_18405); carbamoyl-phosphate synthase small subunit: carA (JCR23_18395).
Carbamoyl phosphate => N-Carbamoyl-L-aspartate. Carbamoyl phosphate + L-Aspartate <=> Orthophosphate + N-Carbamoyl-L-aspartate (R01397, EC 2.1.3.2). Catalysed by aspartate carbamoyltransferase catalytic subunit: JCR23_18390.
N-Carbamoyl-L-aspartate <=> (S)-Dihydroorotate. (S)-Dihydroorotate + H2O <=> N-Carbamoyl-L-aspartate (R01993, EC 3.5.2.3). Catalysed by dihydroorotase: JCR23_13620.
(S)-Dihydroorotate <=> Orotate. (S)-Dihydroorotate + Fumarate <=> Orotate + Succinate (R01867, EC 1.3.98.1). Catalysed by dihydroorotate dehydrogenase (fumarate): JCR23_08560.
Orotate + 5-Phospho-alpha-D-ribose 1-diphosphate <=> Orotidine 5'-phosphate. Orotidine 5'-phosphate + Diphosphate <=> Orotate + 5-Phospho-alpha-D-ribose 1-diphosphate (R01870, EC 2.4.2.10). Catalysed by uridine monophosphate synthetase: JCR23_15640.
Orotidine 5'-phosphate => UMP. Orotidine 5'-phosphate <=> UMP + CO2 (R00965, EC 4.1.1.23). Catalysed by uridine monophosphate synthetase: JCR23_15640.
Uracil => UMP. UMP + Diphosphate <=> Uracil + 5-Phospho-alpha-D-ribose 1-diphosphate (R00966, EC 2.4.2.9). Catalysed by uracil phosphoribosyltransferase: upp (JCR23_15165).
UMP => Uridine. UMP + H2O <=> Uridine + Orthophosphate (R00963, EC 3.1.3.5). Catalysed by 5'-nucleotidase: JCR23_15060; 5'/3'-nucleotidase: surE (JCR23_10245).
Uridine => UMP. ATP + Uridine <=> ADP + UMP (R00964, EC 2.7.1.48). Catalysed by uridine kinase: udk (JCR23_00225).
Uridine => UMP. UTP + Uridine <=> UDP + UMP (R00967). Catalysed by uridine kinase: udk.
Uridine => UMP. GTP + Uridine <=> GDP + UMP (R00968, EC 2.7.1.48). Catalysed by uridine kinase: udk.
Uridine => UMP. ITP + Uridine <=> IDP + UMP (R00970). Catalysed by uridine kinase: udk.
Uridine <=> Uracil. Uridine + Orthophosphate <=> Uracil + alpha-D-Ribose 1-phosphate (R01876, EC 2.4.2.3). Catalysed by uridine phosphorylase: JCR23_00990.
Uridine => UMP. dGTP + Uridine <=> dGDP + UMP (R01880). Catalysed by uridine kinase: udk.
Uridine => UMP. dTTP + Uridine <=> dTDP + UMP (R02097). Catalysed by uridine kinase: udk.
Uridine => UMP. dCTP + Uridine <=> dCDP + UMP (R02327). Catalysed by uridine kinase: udk.
Uridine => UMP. dUTP + Uridine <=> dUDP + UMP (R02332). Catalysed by uridine kinase: udk.
dUMP => Deoxyuridine. dUMP + H2O <=> Deoxyuridine + Orthophosphate (R02102, EC 3.1.3.5). Catalysed by 5'-nucleotidase: JCR23_15060; 5'/3'-nucleotidase: surE.
Deoxyuridine => dUMP. ATP + Deoxyuridine <=> ADP + dUMP (R02099, EC 2.7.1.21). Catalysed by thymidine kinase: JCR23_10295.
Deoxyuridine <=> Uracil. Deoxyuridine + Orthophosphate <=> Uracil + 2-Deoxy-D-ribose 1-phosphate (R02484, EC 2.4.2.3). Catalysed by uridine phosphorylase: JCR23_00990.
dTMP => Thymidine. dTMP + H2O <=> Thymidine + Orthophosphate (R01569, EC 3.1.3.5). Catalysed by 5'-nucleotidase: JCR23_15060; 5'/3'-nucleotidase: surE.
Thymidine => dTMP. ATP + Thymidine <=> ADP + dTMP (R01567, EC 2.7.1.21). Catalysed by thymidine kinase: JCR23_10295.
dTTP => dTMP. dTTP + H2O <=> dTMP + Diphosphate (R11323, EC 3.6.1.-). Catalysed by nucleoside triphosphate pyrophosphatase: maf (JCR23_10365).
UTP => UMP. UTP + H2O <=> UMP + Diphosphate (R00662, EC 3.6.1.-). Catalysed by nucleoside triphosphate pyrophosphatase: maf.
CTP => CMP. CTP + H2O <=> CMP + Diphosphate (R00515, EC 3.6.1.-). Catalysed by nucleoside triphosphate pyrophosphatase: maf.
Cytidine => CMP. ATP + Cytidine <=> ADP + CMP (R00513, EC 2.7.1.48). Catalysed by uridine kinase: udk.
CMP => Cytidine. CMP + H2O <=> Cytidine + Orthophosphate (R00511, EC 3.1.3.5). Catalysed by 5'-nucleotidase: JCR23_15060; 5'/3'-nucleotidase: surE.
Cytidine => CMP. UTP + Cytidine <=> UDP + CMP (R00516). Catalysed by uridine kinase: udk.
CMP <=> CDP. ATP + CMP <=> ADP + CDP (R00512, EC 2.7.4.25). Catalysed by CMP/dCMP kinase: JCR23_15910.
dCMP => dUMP. dCMP + H2O <=> dUMP + Ammonia (R01663, EC 3.5.4.12). Catalysed by dCMP deaminase: JCR23_11730.
dCMP => Deoxycytidine. dCMP + H2O <=> Deoxycytidine + Orthophosphate (R01664, EC 3.1.3.5). Catalysed by 5'-nucleotidase: JCR23_15060; 5'/3'-nucleotidase: surE.
Deoxycytidine => dCMP. ATP + Deoxycytidine <=> ADP + dCMP (R01666, EC 2.7.1.74). Catalysed by deoxyadenosine/deoxycytidine kinase: JCR23_02430.
dCMP <=> dCDP. ATP + dCMP <=> ADP + dCDP (R01665, EC 2.7.4.25). Catalysed by CMP/dCMP kinase: JCR23_15910.
2'-Deoxy-5-hydroxymethylcytidine-5'-diphosphate => 2'-Deoxy-5-hydroxymethylcytidine-5'-triphosphate. 2'-Deoxy-5-hydroxymethylcytidine-5'-diphosphate + ATP <=> 2'-Deoxy-5-hydroxymethylcytidine-5'-triphosphate + ADP (R00139, EC 2.7.4.6). Catalysed by nucleoside-diphosphate kinase: JCR23_00345.
Deoxycytidine => Deoxyuridine. Deoxycytidine + H2O <=> Deoxyuridine + Ammonia (R02485, EC 3.5.4.5). Catalysed by cytidine deaminase: cdd (JCR23_19055).
Cytidine => CMP. GTP + Cytidine <=> GDP + CMP (R00517, EC 2.7.1.48). Catalysed by uridine kinase: udk.
Cytidine => CMP. dATP + Cytidine <=> dADP + CMP (R01548). Catalysed by uridine kinase: udk.
Cytidine => Uridine. Cytidine + H2O <=> Uridine + Ammonia (R01878, EC 3.5.4.5). Catalysed by cytidine deaminase: cdd.
Cytidine => CMP. dGTP + Cytidine <=> dGDP + CMP (R02091). Catalysed by uridine kinase: udk.
Cytidine => CMP. dCTP + Cytidine <=> dCDP + CMP (R02371). Catalysed by uridine kinase: udk.
Cytidine => CMP. dUTP + Cytidine <=> dUDP + CMP (R02372). Catalysed by uridine kinase: udk.
3'-UMP => Uridine. 3'-UMP + H2O <=> Uridine + Orthophosphate (R01877, EC 3.1.3.6). Catalysed by 5'/3'-nucleotidase: surE.
3'-CMP => Cytidine. 3'-CMP + H2O <=> Cytidine + Orthophosphate (R02370, EC 3.1.3.6). Catalysed by 5'/3'-nucleotidase: surE.

## Modules complete in this genome
Pyrimidine ribonucleotide biosynthesis, UMP => UDP/UTP,CDP/CTP (M00052)
Deoxyribonucleotide biosynthesis, ADP/GDP/CDP/UDP => dATP/dGTP/dCTP/dUTP (M00053)
